A KEGG organism pathway
Organism: Nostoc edaphicum (Prokaryotes > Bacteria > Cyanobacteriota > Nostoc)
The steps and any description are KEGG's general ones. This genome's genes are matched to them by orthology.

Reaction sequence 1
(1) D-Fructose 6-phosphate => D-Glucosamine 6-phosphate. L-Glutamine + D-Fructose 6-phosphate <=> L-Glutamate + D-Glucosamine 6-phosphate (R00768, EC 2.6.1.16). Catalysed by glutamine---fructose-6-phosphate transaminase (isomerizing): glmS (HUN01_14270).
(2) D-Glucosamine 6-phosphate => alpha-D-Glucosamine 1-phosphate. alpha-D-Glucosamine 1-phosphate <=> D-Glucosamine 6-phosphate (R02060, EC 5.4.2.10). Catalysed by phosphoglucosamine mutase: HUN01_02930.
(3) alpha-D-Glucosamine 1-phosphate => N-Acetyl-alpha-D-glucosamine 1-phosphate. Acetyl-CoA + alpha-D-Glucosamine 1-phosphate <=> CoA + N-Acetyl-alpha-D-glucosamine 1-phosphate (R05332, EC 2.3.1.157). Catalysed by bifunctional UDP-N-acetylglucosamine pyrophosphorylase / glucosamine-1-phosphate N-acetyltransferase: glmU (HUN01_18515).
(4) N-Acetyl-alpha-D-glucosamine 1-phosphate => UDP-N-acetyl-alpha-D-glucosamine. UTP + N-Acetyl-alpha-D-glucosamine 1-phosphate <=> Diphosphate + UDP-N-acetyl-alpha-D-glucosamine (R00416, EC 2.7.7.23). Catalysed by bifunctional UDP-N-acetylglucosamine pyrophosphorylase / glucosamine-1-phosphate N-acetyltransferase: glmU.
(5) UDP-N-acetyl-alpha-D-glucosamine => UDP-N-acetyl-3-(1-carboxyvinyl)-D-glucosamine. Phosphoenolpyruvate + UDP-N-acetyl-alpha-D-glucosamine <=> UDP-N-acetyl-3-(1-carboxyvinyl)-D-glucosamine + Orthophosphate (R00660, EC 2.5.1.7). Catalysed by UDP-N-acetylglucosamine 1-carboxyvinyltransferase: murA (HUN01_30495).
(6) UDP-N-acetyl-3-(1-carboxyvinyl)-D-glucosamine => UDP-N-acetylmuramate. UDP-N-acetylmuramate + NAD+ <=> UDP-N-acetyl-3-(1-carboxyvinyl)-D-glucosamine + NADH + H+ (R03191, EC 1.3.1.98). Catalysed by UDP-N-acetylmuramate dehydrogenase: murB (HUN01_22645), HUN01_27620. Alternatively: UDP-N-acetylmuramate + NADP+ <=> UDP-N-acetyl-3-(1-carboxyvinyl)-D-glucosamine + NADPH + H+ (R03192, EC 1.3.1.98). Catalysed by UDP-N-acetylmuramate dehydrogenase: murB, HUN01_27620.

Reaction sequence 2
(1) D-Ribulose 5-phosphate => D-Arabinose 5-phosphate. D-Arabinose 5-phosphate <=> D-Ribulose 5-phosphate (R01530, EC 5.3.1.13). Catalysed by arabinose-5-phosphate isomerase: HUN01_24915.
(2) D-Arabinose 5-phosphate => 3-Deoxy-D-manno-octulosonate 8-phosphate. 3-Deoxy-D-manno-octulosonate 8-phosphate + Orthophosphate <=> Phosphoenolpyruvate + D-Arabinose 5-phosphate + H2O (R03254, EC 2.5.1.55). Catalysed by 2-dehydro-3-deoxyphosphooctonate aldolase (KDO 8-P synthase): kdsA (HUN01_24895).
(3) 3-Deoxy-D-manno-octulosonate 8-phosphate => 3-Deoxy-D-manno-octulosonate. 3-Deoxy-D-manno-octulosonate 8-phosphate + H2O <=> 3-Deoxy-D-manno-octulosonate + Orthophosphate (R03350, EC 3.1.3.45). Catalysed by 3-deoxy-D-manno-octulosonate 8-phosphate phosphatase (KDO 8-P phosphatase): HUN01_24890.
(4) 3-Deoxy-D-manno-octulosonate => CMP-3-deoxy-D-manno-octulosonate. CTP + 3-Deoxy-D-manno-octulosonate <=> Diphosphate + CMP-3-deoxy-D-manno-octulosonate (R03351, EC 2.7.7.38). Catalysed by 3-deoxy-manno-octulosonate cytidylyltransferase (CMP-KDO synthetase): kdsB (HUN01_24910).

Reaction sequence 3
(1) D-Glucose 1-phosphate => dTDP-glucose. dTTP + D-Glucose 1-phosphate <=> Diphosphate + dTDP-glucose (R02328, EC 2.7.7.24). Catalysed by glucose-1-phosphate thymidylyltransferase: HUN01_24860.
(2) dTDP-glucose => dTDP-4-oxo-6-deoxy-D-glucose. dTDP-glucose <=> dTDP-4-oxo-6-deoxy-D-glucose + H2O (R06513, EC 4.2.1.46). Catalysed by dTDP-glucose 4,6-dehydratase: rfbB (HUN01_05345).
(3) dTDP-4-oxo-6-deoxy-D-glucose <=> dTDP-4-dehydro-beta-L-rhamnose (R06514, EC 5.1.3.13). Catalysed by dTDP-4-dehydrorhamnose 3,5-epimerase: rfbC (HUN01_10090), rfbC (HUN01_19375), rfbC (HUN01_24855).
(4) dTDP-4-dehydro-beta-L-rhamnose => dTDP-L-rhamnose. dTDP-L-rhamnose + NADP+ <=> dTDP-4-dehydro-beta-L-rhamnose + NADPH + H+ (R02777, EC 1.1.1.133). Catalysed by dTDP-4-dehydrorhamnose reductase: HUN01_22115, rfbD (HUN01_24850).

Reaction sequence 4
(1) D-Fructose 6-phosphate <=> D-Mannose 6-phosphate. D-Mannose 6-phosphate <=> D-Fructose 6-phosphate (R00772, EC 5.3.1.8). Catalysed by mannose-6-phosphate isomerase: HUN01_14820, HUN01_25130.
(2) D-Mannose 6-phosphate <=> D-Mannose 1-phosphate (R01818, EC 5.4.2.8). Catalysed by mannose-1-phosphate guanylyltransferase / phosphomannomutase: HUN01_30895.
(3) D-Mannose 1-phosphate => GDP-mannose. GTP + D-Mannose 1-phosphate <=> Diphosphate + GDP-mannose (R00885, EC 2.7.7.13). Catalysed by mannose-1-phosphate guanylyltransferase: HUN01_31355; mannose-1-phosphate guanylyltransferase: HUN01_17280; mannose-1-phosphate guanylyltransferase / phosphomannomutase: HUN01_30895.

Reaction sequence 5
(1) GDP-mannose => GDP-4-dehydro-6-deoxy-D-mannose. GDP-mannose <=> GDP-4-dehydro-6-deoxy-D-mannose + H2O (R00888, EC 4.2.1.47). Catalysed by GDPmannose 4,6-dehydratase: HUN01_05060, gmd (HUN01_16075).
(2) GDP-4-dehydro-6-deoxy-D-mannose => GDP-L-fucose. GDP-L-fucose + NADP+ <=> GDP-4-dehydro-6-deoxy-D-mannose + NADPH + H+ (R05692, EC 1.1.1.271). Catalysed by GDP-L-fucose synthase: HUN01_16080.

Reaction sequence 6
(1) UDP-glucose => UDP-glucuronate. UDP-glucose + H2O + 2 NAD+ <=> UDP-glucuronate + 2 NADH + 2 H+ (R00286, EC 1.1.1.22). Catalysed by UDPglucose 6-dehydrogenase: HUN01_17675.
(2) UDP-glucuronate <=> UDP-D-galacturonate (R01385, EC 5.1.3.6). Catalysed by UDP-glucuronate 4-epimerase: HUN01_29085.

Reaction sequence 7 (genes listed for only part of it)
(1) alpha-D-Glucose => alpha-D-Glucose 6-phosphate. ATP + alpha-D-Glucose <=> ADP + alpha-D-Glucose 6-phosphate (R01786, EC 2.7.1.2). Catalysed by glucokinase: HUN01_16895; glucokinase: HUN01_03445, HUN01_04975. Alternatively: Polyphosphate + alpha-D-Glucose <=> Polyphosphate + alpha-D-Glucose 6-phosphate (R02189, EC 2.7.1.63). Catalysed by polyphosphate glucokinase: HUN01_05910.
(2) alpha-D-Glucose 6-phosphate => D-Glucose 1-phosphate. Reaction R00959. No gene is listed for this step.
(3) D-Glucose 1-phosphate => UDP-glucose. UTP + D-Glucose 1-phosphate <=> Diphosphate + UDP-glucose (R00289, EC 2.7.7.9). Catalysed by UTP--glucose-1-phosphate uridylyltransferase: HUN01_24330; UTP---glucose-1-phosphate uridylyltransferase: HUN01_31355.

Reaction sequence 8 (genes listed for only part of it)
(1) UDP-N-acetyl-alpha-D-glucosamine => UDP-N-acetyl-2-amino-2-deoxy-D-glucuronate. UDP-N-acetyl-alpha-D-glucosamine + 2 NAD+ + H2O <=> UDP-N-acetyl-2-amino-2-deoxy-D-glucuronate + 2 NADH + 2 H+ (R00421, EC 1.1.1.136). Catalysed by UDP-N-acetyl-D-glucosamine/UDP-N-acetyl-D-galactosamine dehydrogenase: HUN01_29080.
(2) UDP-N-acetyl-2-amino-2-deoxy-D-glucuronate <=> UDP-N-acetyl-D-galactosaminuronic acid. Reaction R08706. No gene is listed for this step.
(3) From the substrate of step 1: UDP-N-acetyl-alpha-D-glucosamine <=> UDP-N-acetyl-D-galactosamine. Reaction R00418. No gene is listed for this step.
(4) UDP-N-acetyl-D-galactosamine => UDP-N-acetyl-D-galactosaminuronic acid. UDP-N-acetyl-D-galactosamine + 2 NAD+ + H2O <=> UDP-N-acetyl-D-galactosaminuronic acid + 2 NADH + 2 H+ (R06894, EC 1.1.1.-). Catalysed by UDP-N-acetyl-D-glucosamine/UDP-N-acetyl-D-galactosamine dehydrogenase: HUN01_29080.

Further reactions
D-Glucose 1-phosphate => CDP-glucose. CTP + D-Glucose 1-phosphate <=> Diphosphate + CDP-glucose (R00956, EC 2.7.7.33). Catalysed by glucose-1-phosphate cytidylyltransferase: HUN01_10080, rfbF (HUN01_19405).
1,6-Anhydro-N-acetyl-beta-muramate => N-Acetylmuramic acid 6-phosphate. ATP + 1,6-Anhydro-N-acetyl-beta-muramate + H2O <=> ADP + N-Acetylmuramic acid 6-phosphate (R12755, EC 2.7.1.170). Catalysed by anhydro-N-acetylmuramic acid kinase: HUN01_09340.
UDP-glucuronate => UDP-D-xylose. UDP-glucuronate <=> UDP-D-xylose + CO2 (R01384, EC 4.1.1.35). Catalysed by UDP-glucuronate decarboxylase: HUN01_17670.
myo-Inositol => D-Glucuronate. myo-Inositol + Oxygen <=> D-Glucuronate + H2O (R01184, EC 1.13.99.1). Catalysed by inositol oxygenase: HUN01_03970.
UDP-N-acetyl-alpha-D-glucosamine <=> UDP-N-acetyl-D-mannosamine (R00420, EC 5.1.3.14). Catalysed by UDP-N-acetylglucosamine 2-epimerase (non-hydrolysing): wecB (HUN01_19925).
UDP-glucose <=> UDP-alpha-D-galactose (R00291, EC 5.1.3.2). Catalysed by UDP-glucose 4-epimerase: galE (HUN01_05840), HUN01_30955.
D-Glucose 1-phosphate => ADP-glucose. ATP + D-Glucose 1-phosphate <=> Diphosphate + ADP-glucose (R00948, EC 2.7.7.27). Catalysed by glucose-1-phosphate adenylyltransferase: HUN01_13250.
alpha-D-Glucose 6-phosphate <=> D-Fructose 6-phosphate (R13199, EC 5.3.1.9). Catalysed by glucose-6-phosphate isomerase: HUN01_14590.
UDP-glucose => UDP-6-sulfoquinovose. UDP-glucose + Sulfite <=> UDP-6-sulfoquinovose + H2O (R05775, EC 3.13.1.1). Catalysed by UDP-sulfoquinovose synthase: HUN01_12645.
D-Fructose => D-Fructose 6-phosphate. ATP + D-Fructose <=> ADP + D-Fructose 6-phosphate (R00760, EC 2.7.1.4). Catalysed by fructokinase: HUN01_05320.

The pathway described above: Biosynthesis of nucleotide sugars - Nostoc edaphicum
KEGG pathway ned01250
Class: Pathway map

Modules complete in this genome
CMP-KDO biosynthesis, ribulose-5P => CMP-KDO (M00063)
dTDP-L-Rha biosynthesis, Glc-1P => dTDP-L-Rha (M00793)
UDP-GlcNAc biosynthesis, prokaryotes, Fru-6P => UDP-GlcNAc (M00909)
UDP-MurNAc biosynthesis, Fru-6P => UDP-MurNAc (M00995)
GDP-L-Fuc biosynthesis, GDP-Man => GDP-L-Fuc (M01016)
UDP-GlcA/GalA biosynthesis, UDP-Glc => UDP-GlcA => UDP-GalA (M00999)
GDP-Man biosynthesis, Fru-6P => GDP-Man (M01000)
